One subsystem of AGORA2 Bacillus mycoides BHP, a genome-scale metabolic model of Bacillus mycoides BHP, version 2.01: 127 reactions and 32 genes (part 2 of 2).

67. 3-hydroxyacyl-CoA dehydratase (3-hydroxyisobutyryl-CoA), EC 4.2.1.17
   2-Methylprop-2-enoyl-CoA + H2O → (S)-3-Hydroxyisobutyryl-CoA  (cytosol)
   Genes: Bacillus_mycoides_BHP__.RAST.CDS.1775 or Bacillus_mycoides_BHP__.RAST.CDS.3660
   MetaNetX MNXR32870

68. 3-hydroxyacyl-CoA ((R)-3-hydroxybutanoyl-CoA), EC 4.2.1.55
   (R)-3-hydroxybutanoyl-CoA(4-) ⇌ crotonoyl-CoA(4-) + H2O  (cytosol)
   Genes: Bacillus_mycoides_BHP__.RAST.CDS.3561 or Bacillus_mycoides_BHP__.RAST.CDS.3958
   MetaNetX MNXR154

69. 3-hydroxyacyl-CoA dehydratase (3-hydroxybutanoyl-CoA), EC 4.2.1.17
   (S)-3-hydroxybutanoyl-CoA(4-) ⇌ crotonoyl-CoA(4-) + H2O  (cytosol)
   Genes: Bacillus_mycoides_BHP__.RAST.CDS.3660 or Bacillus_mycoides_BHP__.RAST.CDS.1775
   MetaNetX MNXR1863

70. 2-Methylprop-2-enoyl-CoA (2-Methylbut-2-enoyl-CoA), EC 4.2.1.17
   2-methylcrotonoyl-CoA(4-) + H2O ⇌ (2S,3S)-3-hydroxy-2-methylbutanoyl-CoA(4-)  (cytosol)
   Genes: (Bacillus_mycoides_BHP__.RAST.CDS.3660 or Bacillus_mycoides_BHP__.RAST.CDS.1775) or Bacillus_mycoides_BHP__.RAST.CDS.2239
   MetaNetX MNXR1873

71. 3-hydroxyacyl-CoA dehydrogenase (2-Methylacetoacetyl-CoA), EC 1.1.1.35
   (2S,3S)-3-hydroxy-2-methylbutanoyl-CoA(4-) + NAD+ ⇌ 2-methylacetoacetyl-CoA(4-) + H+ + NADH  (cytosol)
   Genes: Bacillus_mycoides_BHP__.RAST.CDS.2239 and Bacillus_mycoides_BHP__.RAST.CDS.2239
   MetaNetX MNXR2909

72. Fatty-Acid- Coenzyme A Ligase (Tetradecanoate), EC 6.2.1.3
   ATP + CoA + tetradecanoate (n-C14:0) → AMP + Diphosphate + Tetradecanoyl-CoA (n-C14:0CoA)  (cytosol)
   Genes: Bacillus_mycoides_BHP__.RAST.CDS.5190 or Bacillus_mycoides_BHP__.RAST.CDS.5859 or Bacillus_mycoides_BHP__.RAST.CDS.5888 or Bacillus_mycoides_BHP__.RAST.CDS.5892 or Bacillus_mycoides_BHP__.RAST.CDS.397 or Bacillus_mycoides_BHP__.RAST.CDS.6174 or Bacillus_mycoides_BHP__.RAST.CDS.1540 or Bacillus_mycoides_BHP__.RAST.CDS.687 or Bacillus_mycoides_BHP__.RAST.CDS.6082 or Bacillus_mycoides_BHP__.RAST.CDS.1777 or Bacillus_mycoides_BHP__.RAST.CDS.3548 or Bacillus_mycoides_BHP__.RAST.CDS.3756 or Bacillus_mycoides_BHP__.RAST.CDS.5891

73. C160 Fatty Acid Activation, EC 6.2.1.3
   ATP + CoA + Hexadecanoate (n-C16:0) → AMP + Palmitoyl-CoA (n-C16:0CoA) + Diphosphate  (cytosol)
   Genes: (Bacillus_mycoides_BHP__.RAST.CDS.6174 or Bacillus_mycoides_BHP__.RAST.CDS.1540 or Bacillus_mycoides_BHP__.RAST.CDS.687 or Bacillus_mycoides_BHP__.RAST.CDS.6082 or Bacillus_mycoides_BHP__.RAST.CDS.3548 or Bacillus_mycoides_BHP__.RAST.CDS.1777 or Bacillus_mycoides_BHP__.RAST.CDS.5891 or Bacillus_mycoides_BHP__.RAST.CDS.3756 or Bacillus_mycoides_BHP__.RAST.CDS.5190 or Bacillus_mycoides_BHP__.RAST.CDS.5859 or Bacillus_mycoides_BHP__.RAST.CDS.397 or Bacillus_mycoides_BHP__.RAST.CDS.5888 or Bacillus_mycoides_BHP__.RAST.CDS.5892) or Bacillus_mycoides_BHP__.RAST.CDS.5237

74. Fatty-Acid- Coenzyme A Ligase (Hexadecenoate)
   ATP + CoA + Hexadecenoate (n-C16:1) ⇌ AMP + Hexadecenoyl-CoA (n-C16:1CoA) + Diphosphate  (cytosol)
   Genes: Bacillus_mycoides_BHP__.RAST.CDS.3548 or Bacillus_mycoides_BHP__.RAST.CDS.1777 or Bacillus_mycoides_BHP__.RAST.CDS.5891 or Bacillus_mycoides_BHP__.RAST.CDS.3756 or Bacillus_mycoides_BHP__.RAST.CDS.1540 or Bacillus_mycoides_BHP__.RAST.CDS.6174 or Bacillus_mycoides_BHP__.RAST.CDS.687 or Bacillus_mycoides_BHP__.RAST.CDS.6082 or Bacillus_mycoides_BHP__.RAST.CDS.5859 or Bacillus_mycoides_BHP__.RAST.CDS.397 or Bacillus_mycoides_BHP__.RAST.CDS.5888 or Bacillus_mycoides_BHP__.RAST.CDS.5892 or Bacillus_mycoides_BHP__.RAST.CDS.5190
   MetaNetX MNXR99156

75. C180 Fatty Acid Activation, EC 6.2.1.3
   ATP + CoA + octadecanoate (n-C18:0) → AMP + Diphosphate + Stearoyl-CoA (n-C18:0CoA)  (cytosol)
   Genes: Bacillus_mycoides_BHP__.RAST.CDS.5892 or Bacillus_mycoides_BHP__.RAST.CDS.5888 or Bacillus_mycoides_BHP__.RAST.CDS.397 or Bacillus_mycoides_BHP__.RAST.CDS.5859 or Bacillus_mycoides_BHP__.RAST.CDS.5190 or Bacillus_mycoides_BHP__.RAST.CDS.5891 or Bacillus_mycoides_BHP__.RAST.CDS.3756 or Bacillus_mycoides_BHP__.RAST.CDS.1777 or Bacillus_mycoides_BHP__.RAST.CDS.3548 or Bacillus_mycoides_BHP__.RAST.CDS.6082 or Bacillus_mycoides_BHP__.RAST.CDS.687 or Bacillus_mycoides_BHP__.RAST.CDS.6174 or Bacillus_mycoides_BHP__.RAST.CDS.1540

76. C181 Fatty Acid Activation, EC 6.2.1.3
   ATP + CoA + octadecenoate (n-C18:1) → AMP + Octadecenoyl-CoA (n-C18:1CoA) + Diphosphate  (cytosol)
   Genes: Bacillus_mycoides_BHP__.RAST.CDS.5190 or Bacillus_mycoides_BHP__.RAST.CDS.5859 or Bacillus_mycoides_BHP__.RAST.CDS.397 or Bacillus_mycoides_BHP__.RAST.CDS.5888 or Bacillus_mycoides_BHP__.RAST.CDS.5892 or Bacillus_mycoides_BHP__.RAST.CDS.6174 or Bacillus_mycoides_BHP__.RAST.CDS.1540 or Bacillus_mycoides_BHP__.RAST.CDS.6082 or Bacillus_mycoides_BHP__.RAST.CDS.687 or Bacillus_mycoides_BHP__.RAST.CDS.3548 or Bacillus_mycoides_BHP__.RAST.CDS.1777 or Bacillus_mycoides_BHP__.RAST.CDS.3756 or Bacillus_mycoides_BHP__.RAST.CDS.5891

77. fatty-acid--CoA ligase (ANTEISO15), EC 6.2.1.3
   ATP + CoA + Fatty acid (Anteiso-C15:0) ⇌ fa4coa,Anteiso-C15:0 CoA Anteisopentadecanoyl-CoA + AMP + Diphosphate  (cytosol)
   Genes: Bacillus_mycoides_BHP__.RAST.CDS.5190 or Bacillus_mycoides_BHP__.RAST.CDS.5888 or Bacillus_mycoides_BHP__.RAST.CDS.5892 or Bacillus_mycoides_BHP__.RAST.CDS.397 or Bacillus_mycoides_BHP__.RAST.CDS.5859 or Bacillus_mycoides_BHP__.RAST.CDS.687 or Bacillus_mycoides_BHP__.RAST.CDS.6082 or Bacillus_mycoides_BHP__.RAST.CDS.6174 or Bacillus_mycoides_BHP__.RAST.CDS.1540 or Bacillus_mycoides_BHP__.RAST.CDS.5891 or Bacillus_mycoides_BHP__.RAST.CDS.3756 or Bacillus_mycoides_BHP__.RAST.CDS.1777 or Bacillus_mycoides_BHP__.RAST.CDS.3548
   MetaNetX MNXR27602

78. fatty-acid--CoA ligase (ANTEISO17), EC 6.2.1.3
   ATP + CoA + Fatty acid (Anteiso-C17:0) ⇌ fa12coa,Anteiso-C17:0 CoA Anteisoheptadecanoyl-CoA + AMP + Diphosphate  (cytosol)
   Genes: Bacillus_mycoides_BHP__.RAST.CDS.3756 or Bacillus_mycoides_BHP__.RAST.CDS.5891 or Bacillus_mycoides_BHP__.RAST.CDS.3548 or Bacillus_mycoides_BHP__.RAST.CDS.1777 or Bacillus_mycoides_BHP__.RAST.CDS.687 or Bacillus_mycoides_BHP__.RAST.CDS.6082 or Bacillus_mycoides_BHP__.RAST.CDS.6174 or Bacillus_mycoides_BHP__.RAST.CDS.1540 or Bacillus_mycoides_BHP__.RAST.CDS.397 or Bacillus_mycoides_BHP__.RAST.CDS.5892 or Bacillus_mycoides_BHP__.RAST.CDS.5888 or Bacillus_mycoides_BHP__.RAST.CDS.5859 or Bacillus_mycoides_BHP__.RAST.CDS.5190
   MetaNetX MNXR27605

79. fatty-acid--CoA ligase (ISO14), EC 6.2.1.3
   ATP + CoA + Fatty acid (Iso-C14:0) ⇌ AMP + fa1coa,Iso-C14:0 CoA Isotetradecanoyl-CoA + Diphosphate  (cytosol)
   Genes: Bacillus_mycoides_BHP__.RAST.CDS.5190 or Bacillus_mycoides_BHP__.RAST.CDS.5859 or Bacillus_mycoides_BHP__.RAST.CDS.397 or Bacillus_mycoides_BHP__.RAST.CDS.5888 or Bacillus_mycoides_BHP__.RAST.CDS.5892 or Bacillus_mycoides_BHP__.RAST.CDS.1540 or Bacillus_mycoides_BHP__.RAST.CDS.6174 or Bacillus_mycoides_BHP__.RAST.CDS.6082 or Bacillus_mycoides_BHP__.RAST.CDS.687 or Bacillus_mycoides_BHP__.RAST.CDS.3548 or Bacillus_mycoides_BHP__.RAST.CDS.1777 or Bacillus_mycoides_BHP__.RAST.CDS.3756 or Bacillus_mycoides_BHP__.RAST.CDS.5891
   MetaNetX MNXR27601

80. fatty-acid--CoA ligase (ISO15), EC 6.2.1.3
   ATP + CoA + Fatty acid (Iso-C15:0) ⇌ AMP + fa3coa,Iso-C15:0 CoA Isopentadecanoyl-CoA + Diphosphate  (cytosol)
   Genes: Bacillus_mycoides_BHP__.RAST.CDS.5859 or Bacillus_mycoides_BHP__.RAST.CDS.5892 or Bacillus_mycoides_BHP__.RAST.CDS.5888 or Bacillus_mycoides_BHP__.RAST.CDS.397 or Bacillus_mycoides_BHP__.RAST.CDS.5190 or Bacillus_mycoides_BHP__.RAST.CDS.1777 or Bacillus_mycoides_BHP__.RAST.CDS.3548 or Bacillus_mycoides_BHP__.RAST.CDS.3756 or Bacillus_mycoides_BHP__.RAST.CDS.5891 or Bacillus_mycoides_BHP__.RAST.CDS.1540 or Bacillus_mycoides_BHP__.RAST.CDS.6174 or Bacillus_mycoides_BHP__.RAST.CDS.6082 or Bacillus_mycoides_BHP__.RAST.CDS.687
   MetaNetX MNXR27603

81. fatty-acid--CoA ligase (ISO16), EC 6.2.1.3
   ATP + CoA + Fatty acid (iso-C16:0) ⇌ AMP + fa6coa,Iso-C16:0 CoA Isohexadecanoyl-CoA + Diphosphate  (cytosol)
   Genes: Bacillus_mycoides_BHP__.RAST.CDS.5859 or Bacillus_mycoides_BHP__.RAST.CDS.397 or Bacillus_mycoides_BHP__.RAST.CDS.5892 or Bacillus_mycoides_BHP__.RAST.CDS.5888 or Bacillus_mycoides_BHP__.RAST.CDS.5190 or Bacillus_mycoides_BHP__.RAST.CDS.3548 or Bacillus_mycoides_BHP__.RAST.CDS.1777 or Bacillus_mycoides_BHP__.RAST.CDS.5891 or Bacillus_mycoides_BHP__.RAST.CDS.3756 or Bacillus_mycoides_BHP__.RAST.CDS.6174 or Bacillus_mycoides_BHP__.RAST.CDS.1540 or Bacillus_mycoides_BHP__.RAST.CDS.687 or Bacillus_mycoides_BHP__.RAST.CDS.6082
   MetaNetX MNXR27604

82. fatty-acid--CoA ligase (ISO17), EC 6.2.1.3
   ATP + CoA + Fatty acid (Iso-C17:0) ⇌ AMP + fa11coa, Iso-C17:0 CoA Isoheptadecanoyl-CoA + Diphosphate  (cytosol)
   Genes: Bacillus_mycoides_BHP__.RAST.CDS.6174 or Bacillus_mycoides_BHP__.RAST.CDS.1540 or Bacillus_mycoides_BHP__.RAST.CDS.687 or Bacillus_mycoides_BHP__.RAST.CDS.6082 or Bacillus_mycoides_BHP__.RAST.CDS.1777 or Bacillus_mycoides_BHP__.RAST.CDS.3548 or Bacillus_mycoides_BHP__.RAST.CDS.3756 or Bacillus_mycoides_BHP__.RAST.CDS.5891 or Bacillus_mycoides_BHP__.RAST.CDS.5190 or Bacillus_mycoides_BHP__.RAST.CDS.5859 or Bacillus_mycoides_BHP__.RAST.CDS.5888 or Bacillus_mycoides_BHP__.RAST.CDS.5892 or Bacillus_mycoides_BHP__.RAST.CDS.397
   MetaNetX MNXR27606

83. 3-hydroxyacyl-CoA dehydrogenase (acetoacetyl-CoA), EC 1.1.1.35
   Acetoacetyl-CoA + H+ + NADH ⇌ (S)-3-hydroxybutanoyl-CoA(4-) + NAD+  (cytosol)
   Genes: Bacillus_mycoides_BHP__.RAST.CDS.2239 and Bacillus_mycoides_BHP__.RAST.CDS.2239
   MetaNetX MNXR2899

84. 3-hydroxyacyl-CoA dehydrogenase (3-oxohexanoyl-CoA), EC 1.1.1.35
   3-Oxohexanoyl-CoA + H+ + NADH ⇌ (S)-3-Hydroxyhexanoyl-CoA + NAD+  (cytosol)
   Genes: Bacillus_mycoides_BHP__.RAST.CDS.2239 and Bacillus_mycoides_BHP__.RAST.CDS.2239
   MetaNetX MNXR2901

85. 3-hydroxyacyl-CoA dehydrogenase (3-oxooctanoyl-CoA), EC 1.1.1.35
   3-Oxooctanoyl-CoA + H+ + NADH ⇌ (S)-3-Hydroxyoctanoyl-CoA + NAD+  (cytosol)
   Genes: Bacillus_mycoides_BHP__.RAST.CDS.2239 and Bacillus_mycoides_BHP__.RAST.CDS.2239
   MetaNetX MNXR2902

86. 3-hydroxyacyl-CoA dehydratase (3-hydroxyoctanoyl-CoA), EC 4.2.1.17
   (S)-3-Hydroxyoctanoyl-CoA ⇌ H2O + trans-Oct-2-enoyl-CoA  (cytosol)
   Genes: Bacillus_mycoides_BHP__.RAST.CDS.1775 or Bacillus_mycoides_BHP__.RAST.CDS.3660
   MetaNetX MNXR1867

87. 3-hydroxyacyl-CoA dehydrogenase (3-oxodecanoyl-CoA), EC 1.1.1.35
   3-Oxodecanoyl-CoA + H+ + NADH ⇌ (S)-3-Hydroxydecanoyl-CoA + NAD+  (cytosol)
   Genes: Bacillus_mycoides_BHP__.RAST.CDS.2239 and Bacillus_mycoides_BHP__.RAST.CDS.2239
   MetaNetX MNXR2903

88. 3-hydroxyacyl-CoA dehydratase (3-hydroxydecanoyl-CoA), EC 4.2.1.17
   (S)-3-Hydroxydecanoyl-CoA ⇌ trans-Dec-2-enoyl-CoA + H2O  (cytosol)
   Genes: Bacillus_mycoides_BHP__.RAST.CDS.1775 or Bacillus_mycoides_BHP__.RAST.CDS.3660
   MetaNetX MNXR1868

89. 3-hydroxyacyl-CoA dehydrogenase (3-oxododecanoyl-CoA), EC 1.1.1.35
   3-Oxododecanoyl-CoA + H+ + NADH ⇌ (S)-3-Hydroxydodecanoyl-CoA + NAD+  (cytosol)
   Genes: Bacillus_mycoides_BHP__.RAST.CDS.2239 and Bacillus_mycoides_BHP__.RAST.CDS.2239
   MetaNetX MNXR2904

90. 3-hydroxyacyl-CoA dehydratase (3-hydroxydodecanoyl-CoA), EC 4.2.1.17
   (S)-3-Hydroxydodecanoyl-CoA ⇌ trans-Dodec-2-enoyl-CoA + H2O  (cytosol)
   Genes: Bacillus_mycoides_BHP__.RAST.CDS.3660 or Bacillus_mycoides_BHP__.RAST.CDS.1775
   MetaNetX MNXR1869

91. 3-hydroxyacyl-CoA dehydrogenase (3-oxotetradecanoyl-CoA), EC 1.1.1.35
   3-Oxotetradecanoyl-CoA + H+ + NADH ⇌ (S)-3-Hydroxytetradecanoyl-CoA + NAD+  (cytosol)
   Genes: Bacillus_mycoides_BHP__.RAST.CDS.2239 and Bacillus_mycoides_BHP__.RAST.CDS.2239
   MetaNetX MNXR2905

92. 3-hydroxyacyl-CoA dehydratase (3-hydroxytetradecanoyl-CoA), EC 4.2.1.17
   (S)-3-Hydroxytetradecanoyl-CoA ⇌ H2O + trans-Tetradec-2-enoyl-CoA  (cytosol)
   Genes: Bacillus_mycoides_BHP__.RAST.CDS.3660 or Bacillus_mycoides_BHP__.RAST.CDS.1775
   MetaNetX MNXR1870

93. 3-hydroxyacyl-CoA dehydrogenase (3-oxohexadecanoyl-CoA), EC 1.1.1.35
   3-oxopalmitoyl-CoA(4-) + H+ + NADH ⇌ (S)-3-Hydroxyhexadecanoyl-CoA + NAD+  (cytosol)
   Genes: Bacillus_mycoides_BHP__.RAST.CDS.2239 and Bacillus_mycoides_BHP__.RAST.CDS.2239
   MetaNetX MNXR2906

94. 3-hydroxyacyl-CoA dehydratase (3-hydroxyhexadecanoyl-CoA), EC 4.2.1.17
   (S)-3-Hydroxyhexadecanoyl-CoA ⇌ H2O + trans-Hexadec-2-enoyl-CoA  (cytosol)
   Genes: Bacillus_mycoides_BHP__.RAST.CDS.1775 or Bacillus_mycoides_BHP__.RAST.CDS.3660
   MetaNetX MNXR1871

95. 3-hydroxyadipyl-CoA dehydrogenase (NADH), EC 1.1.1.35
   (3S)-3-Hydroxyadipyl-CoA + NAD+ → H+ + NADH + 3-Oxoadipyl-CoA  (cytosol)
   Genes: Bacillus_mycoides_BHP__.RAST.CDS.2239 and Bacillus_mycoides_BHP__.RAST.CDS.2239
   MetaNetX MNXR60328

96. beta-ketoacyl-ACP synthase, EC 2.3.1.41
   Acetyl-ACP + H+ + Malonyl-[acyl-carrier protein] → acyl carrier protein + Acetoacetyl-ACP + CO2  (cytosol)
   Genes: Bacillus_mycoides_BHP__.RAST.CDS.3825 and Bacillus_mycoides_BHP__.RAST.CDS.3824
   MetaNetX MNXR83172

97. 3-oxoacyl-[acyl-carrier-protein] reductase (n-C4:0), EC 1.1.1.100
   Acetoacetyl-ACP + H+ + NADPH ⇌ (3R)-3-Hydroxyacyl-[acyl-carrier protein] + NADP+  (cytosol)
   Genes: Bacillus_mycoides_BHP__.RAST.CDS.1041 or Bacillus_mycoides_BHP__.RAST.CDS.1872 or Bacillus_mycoides_BHP__.RAST.CDS.1219 or Bacillus_mycoides_BHP__.RAST.CDS.630 or Bacillus_mycoides_BHP__.RAST.CDS.4588 or Bacillus_mycoides_BHP__.RAST.CDS.3632 or Bacillus_mycoides_BHP__.RAST.CDS.5276 or Bacillus_mycoides_BHP__.RAST.CDS.2879 or Bacillus_mycoides_BHP__.RAST.CDS.4670 or Bacillus_mycoides_BHP__.RAST.CDS.481
   MetaNetX MNXR74285

98. 3-hydroxyacyl-[acyl-carrier-protein] dehydratase (n-C4:0), EC 4.2.1.59
   (3R)-3-Hydroxyacyl-[acyl-carrier protein] → But-2-enoyl-[acyl-carrier protein] + H2O  (cytosol)
   MetaNetX MNXR71008

99. enoyl-[acyl-carrier-protein] reductase (NADH) (n-C4:0), EC 1.3.1.9
   But-2-enoyl-[acyl-carrier protein] + H+ + NADH → Butyryl-ACP (n-C4:0ACP) + NAD+  (cytosol)
   Genes: Bacillus_mycoides_BHP__.RAST.CDS.3868

100. 3-oxoacyl-[acyl-carrier-protein] synthase (n-C6:0), EC 2.3.1.41
   Butyryl-ACP (n-C4:0ACP) + H+ + Malonyl-[acyl-carrier protein] → 3-Oxohexanoyl-[acyl-carrier protein] + acyl carrier protein + CO2  (cytosol)
   Genes: Bacillus_mycoides_BHP__.RAST.CDS.3824 and Bacillus_mycoides_BHP__.RAST.CDS.3825
   MetaNetX MNXR81385

101. 3-oxoacyl-[acyl-carrier-protein] reductase (n-C6:0), EC 1.1.1.100
   3-Oxohexanoyl-[acyl-carrier protein] + H+ + NADPH ⇌ (R)-3-Hydroxyhexanoyl-[acyl-carrier protein] + NADP+  (cytosol)
   Genes: Bacillus_mycoides_BHP__.RAST.CDS.1041 or Bacillus_mycoides_BHP__.RAST.CDS.1219 or Bacillus_mycoides_BHP__.RAST.CDS.1872 or Bacillus_mycoides_BHP__.RAST.CDS.630 or Bacillus_mycoides_BHP__.RAST.CDS.5276 or Bacillus_mycoides_BHP__.RAST.CDS.4670 or Bacillus_mycoides_BHP__.RAST.CDS.2879 or Bacillus_mycoides_BHP__.RAST.CDS.481 or Bacillus_mycoides_BHP__.RAST.CDS.3632 or Bacillus_mycoides_BHP__.RAST.CDS.4588
   MetaNetX MNXR68190

102. 3-hydroxyacyl-[acyl-carrier-protein] dehydratase (n-C6:0), EC 4.2.1.59
   (R)-3-Hydroxyhexanoyl-[acyl-carrier protein] → H2O + trans-Hex-2-enoyl-[acyl-carrier protein]  (cytosol)
   MetaNetX MNXR68177

103. enoyl-[acyl-carrier-protein] reductase (NADH) (n-C6:0), EC 1.3.1.9
   H+ + NADH + trans-Hex-2-enoyl-[acyl-carrier protein] → Hexanoyl-ACP (n-C6:0ACP) + NAD+  (cytosol)
   Genes: Bacillus_mycoides_BHP__.RAST.CDS.3868
   MetaNetX MNXR68780

104. 3-oxoacyl-[acyl-carrier-protein] synthase (n-C8:0), EC 2.3.1.41
   H+ + Hexanoyl-ACP (n-C6:0ACP) + Malonyl-[acyl-carrier protein] → 3-Oxooctanoyl-[acyl-carrier protein] + acyl carrier protein + CO2  (cytosol)
   Genes: Bacillus_mycoides_BHP__.RAST.CDS.3825 and Bacillus_mycoides_BHP__.RAST.CDS.3824
   MetaNetX MNXR81386

105. 3-oxoacyl-[acyl-carrier-protein] reductase (n-C8:0), EC 1.1.1.100
   3-Oxooctanoyl-[acyl-carrier protein] + H+ + NADPH ⇌ (R)-3-Hydroxyoctanoyl-[acyl-carrier protein] + NADP+  (cytosol)
   Genes: Bacillus_mycoides_BHP__.RAST.CDS.1872 or Bacillus_mycoides_BHP__.RAST.CDS.1219 or Bacillus_mycoides_BHP__.RAST.CDS.1041 or Bacillus_mycoides_BHP__.RAST.CDS.4588 or Bacillus_mycoides_BHP__.RAST.CDS.4670 or Bacillus_mycoides_BHP__.RAST.CDS.5276 or Bacillus_mycoides_BHP__.RAST.CDS.2879 or Bacillus_mycoides_BHP__.RAST.CDS.481 or Bacillus_mycoides_BHP__.RAST.CDS.3632 or Bacillus_mycoides_BHP__.RAST.CDS.630
   MetaNetX MNXR68191

106. 3-hydroxyacyl-[acyl-carrier-protein] dehydratase (n-C8:0), EC 4.2.1.59
   (R)-3-Hydroxyoctanoyl-[acyl-carrier protein] → H2O + trans-Oct-2-enoyl-[acyl-carrier protein]  (cytosol)
   MetaNetX MNXR68178

107. enoyl-[acyl-carrier-protein] reductase (NADH) (n-C8:0), EC 1.3.1.9
   H+ + NADH + trans-Oct-2-enoyl-[acyl-carrier protein] → NAD+ + Octanoyl-ACP (n-C8:0ACP)  (cytosol)
   Genes: Bacillus_mycoides_BHP__.RAST.CDS.3868
   MetaNetX MNXR68782

108. 3-oxoacyl-[acyl-carrier-protein] synthase (n-C10:0), EC 2.3.1.41
   H+ + Malonyl-[acyl-carrier protein] + Octanoyl-ACP (n-C8:0ACP) → 3-Oxodecanoyl-[acyl-carrier protein] + acyl carrier protein + CO2  (cytosol)
   Genes: Bacillus_mycoides_BHP__.RAST.CDS.3824 and Bacillus_mycoides_BHP__.RAST.CDS.3825
   MetaNetX MNXR81380

109. 3-oxoacyl-[acyl-carrier-protein] reductase (n-C10:0), EC 1.1.1.100
   3-Oxodecanoyl-[acyl-carrier protein] + H+ + NADPH ⇌ (R)-3-Hydroxydecanoyl-[acyl-carrier protein] + NADP+  (cytosol)
   Genes: Bacillus_mycoides_BHP__.RAST.CDS.1041 or Bacillus_mycoides_BHP__.RAST.CDS.1219 or Bacillus_mycoides_BHP__.RAST.CDS.1872 or Bacillus_mycoides_BHP__.RAST.CDS.630 or Bacillus_mycoides_BHP__.RAST.CDS.3632 or Bacillus_mycoides_BHP__.RAST.CDS.5276 or Bacillus_mycoides_BHP__.RAST.CDS.481 or Bacillus_mycoides_BHP__.RAST.CDS.4670 or Bacillus_mycoides_BHP__.RAST.CDS.2879 or Bacillus_mycoides_BHP__.RAST.CDS.4588
   MetaNetX MNXR68183

110. 3-hydroxyacyl-[acyl-carrier-protein] dehydratase (n-C10:0), EC 4.2.1.59
   (R)-3-Hydroxydecanoyl-[acyl-carrier protein] → H2O + trans-Dec-2-enoyl-[acyl-carrier protein]  (cytosol)
   MetaNetX MNXR68167

111. enoyl-[acyl-carrier-protein] reductase (NADH) (n-C10:0), EC 1.3.1.9
   H+ + NADH + trans-Dec-2-enoyl-[acyl-carrier protein] → Decanoyl-ACP (n-C10:0ACP) + NAD+  (cytosol)
   Genes: Bacillus_mycoides_BHP__.RAST.CDS.3868
   MetaNetX MNXR68768

112. 3-oxoacyl-[acyl-carrier-protein] synthase (n-C12:0), EC 2.3.1.41
   Decanoyl-ACP (n-C10:0ACP) + H+ + Malonyl-[acyl-carrier protein] → 3-Oxododecanoyl-[acyl-carrier protein] + acyl carrier protein + CO2  (cytosol)
   Genes: Bacillus_mycoides_BHP__.RAST.CDS.3824 and Bacillus_mycoides_BHP__.RAST.CDS.3825
   MetaNetX MNXR81381

113. 3-oxoacyl-[acyl-carrier-protein] reductase (n-C12:0), EC 1.1.1.100
   3-Oxododecanoyl-[acyl-carrier protein] + H+ + NADPH ⇌ (R)-3-Hydroxydodecanoyl-[acyl-carrier protein] + NADP+  (cytosol)
   Genes: Bacillus_mycoides_BHP__.RAST.CDS.1872 or Bacillus_mycoides_BHP__.RAST.CDS.1219 or Bacillus_mycoides_BHP__.RAST.CDS.1041 or Bacillus_mycoides_BHP__.RAST.CDS.4588 or Bacillus_mycoides_BHP__.RAST.CDS.5276 or Bacillus_mycoides_BHP__.RAST.CDS.2879 or Bacillus_mycoides_BHP__.RAST.CDS.4670 or Bacillus_mycoides_BHP__.RAST.CDS.481 or Bacillus_mycoides_BHP__.RAST.CDS.3632 or Bacillus_mycoides_BHP__.RAST.CDS.630
   MetaNetX MNXR68184

114. 3-hydroxyacyl-[acyl-carrier-protein] dehydratase (n-C12:0), EC 4.2.1.59
   (R)-3-Hydroxydodecanoyl-[acyl-carrier protein] → H2O + trans-Dodec-2-enoyl-[acyl-carrier protein]  (cytosol)
   MetaNetX MNXR68168

115. enoyl-[acyl-carrier-protein] reductase (NADH) (n-C12:0), EC 1.3.1.9
   H+ + NADH + trans-Dodec-2-enoyl-[acyl-carrier protein] → Dodecanoyl-ACP (n-C12:0ACP) + NAD+  (cytosol)
   Genes: Bacillus_mycoides_BHP__.RAST.CDS.3868
   MetaNetX MNXR68770

116. 3-oxoacyl-[acyl-carrier-protein] synthase (n-C14:0), EC 2.3.1.41
   Dodecanoyl-ACP (n-C12:0ACP) + H+ + Malonyl-[acyl-carrier protein] → 3-Oxotetradecanoyl-[acyl-carrier protein] + acyl carrier protein + CO2  (cytosol)
   Genes: Bacillus_mycoides_BHP__.RAST.CDS.3824 and Bacillus_mycoides_BHP__.RAST.CDS.3825
   MetaNetX MNXR81382

117. 3-oxoacyl-[acyl-carrier-protein] reductase (n-C14:0), EC 1.1.1.100
   3-Oxotetradecanoyl-[acyl-carrier protein] + H+ + NADPH ⇌ (R)-3-Hydroxytetradecanoyl-[acyl-carrier protein] + NADP+  (cytosol)
   Genes: Bacillus_mycoides_BHP__.RAST.CDS.1041 or Bacillus_mycoides_BHP__.RAST.CDS.1872 or Bacillus_mycoides_BHP__.RAST.CDS.1219 or Bacillus_mycoides_BHP__.RAST.CDS.630 or Bacillus_mycoides_BHP__.RAST.CDS.4588 or Bacillus_mycoides_BHP__.RAST.CDS.4670 or Bacillus_mycoides_BHP__.RAST.CDS.5276 or Bacillus_mycoides_BHP__.RAST.CDS.481 or Bacillus_mycoides_BHP__.RAST.CDS.2879 or Bacillus_mycoides_BHP__.RAST.CDS.3632
   MetaNetX MNXR68185

118. 3-hydroxyacyl-[acyl-carrier-protein] dehydratase (n-C14:0), EC 4.2.1.59
   (R)-3-Hydroxytetradecanoyl-[acyl-carrier protein] → H2O + trans-Tetradec-2-enoyl-[acyl-carrier protein]  (cytosol)
   MetaNetX MNXR68170

119. enoyl-[acyl-carrier-protein] reductase (NADH) (n-C14:0), EC 1.3.1.9
   H+ + NADH + trans-Tetradec-2-enoyl-[acyl-carrier protein] → Myristoyl-ACP (n-C14:0ACP) + NAD+  (cytosol)
   Genes: Bacillus_mycoides_BHP__.RAST.CDS.3868
   MetaNetX MNXR68773

120. 3-oxoacyl-[acyl-carrier-protein] synthase (n-C16:0), EC 2.3.1.41
   H+ + Malonyl-[acyl-carrier protein] + Myristoyl-ACP (n-C14:0ACP) → 3-Oxohexadecanoyl-[acyl-carrier protein] + acyl carrier protein + CO2  (cytosol)
   Genes: Bacillus_mycoides_BHP__.RAST.CDS.3825 and Bacillus_mycoides_BHP__.RAST.CDS.3824
   MetaNetX MNXR81383

121. 3-oxoacyl-[acyl-carrier-protein] reductase (n-C16:0), EC 1.1.1.100
   3-Oxohexadecanoyl-[acyl-carrier protein] + H+ + NADPH ⇌ R-3-hydroxypalmitoyl-[acyl-carrier protein] + NADP+  (cytosol)
   Genes: Bacillus_mycoides_BHP__.RAST.CDS.1872 or Bacillus_mycoides_BHP__.RAST.CDS.1219 or Bacillus_mycoides_BHP__.RAST.CDS.1041 or Bacillus_mycoides_BHP__.RAST.CDS.4588 or Bacillus_mycoides_BHP__.RAST.CDS.5276 or Bacillus_mycoides_BHP__.RAST.CDS.481 or Bacillus_mycoides_BHP__.RAST.CDS.4670 or Bacillus_mycoides_BHP__.RAST.CDS.2879 or Bacillus_mycoides_BHP__.RAST.CDS.3632 or Bacillus_mycoides_BHP__.RAST.CDS.630
   MetaNetX MNXR68186

122. 3-hydroxyacyl-[acyl-carrier-protein] dehydratase (n-C16:0), EC 4.2.1.59
   R-3-hydroxypalmitoyl-[acyl-carrier protein] → H2O + trans-Hexadec-2-enoyl-[acyl-carrier protein]  (cytosol)
   MetaNetX MNXR68172

123. enoyl-[acyl-carrier-protein] reductase (NADH) (n-C16:0), EC 1.3.1.9
   H+ + NADH + trans-Hexadec-2-enoyl-[acyl-carrier protein] → NAD+ + Palmitoyl-ACP (n-C16:0ACP)  (cytosol)
   Genes: Bacillus_mycoides_BHP__.RAST.CDS.3868
   MetaNetX MNXR74372

124. 3-oxoacyl-[acyl-carrier-protein] synthase (n-C18:0), EC 2.3.1.41
   H+ + Malonyl-[acyl-carrier protein] + Palmitoyl-ACP (n-C16:0ACP) → 3-Oxooctadecanoyl-[acyl-carrier protein] + acyl carrier protein + CO2  (cytosol)
   Genes: Bacillus_mycoides_BHP__.RAST.CDS.3825 and Bacillus_mycoides_BHP__.RAST.CDS.3824
   MetaNetX MNXR79893

125. 3-oxoacyl-[acyl-carrier-protein] reductase (n-C18:0), EC 1.1.1.100
   3-Oxooctadecanoyl-[acyl-carrier protein] + H+ + NADPH ⇌ (R)-3-Hydroxyoctadecanoyl-[acyl-carrier protein] + NADP+  (cytosol)
   Genes: Bacillus_mycoides_BHP__.RAST.CDS.630 or Bacillus_mycoides_BHP__.RAST.CDS.4670 or Bacillus_mycoides_BHP__.RAST.CDS.5276 or Bacillus_mycoides_BHP__.RAST.CDS.2879 or Bacillus_mycoides_BHP__.RAST.CDS.481 or Bacillus_mycoides_BHP__.RAST.CDS.3632 or Bacillus_mycoides_BHP__.RAST.CDS.4588 or Bacillus_mycoides_BHP__.RAST.CDS.1041 or Bacillus_mycoides_BHP__.RAST.CDS.1219 or Bacillus_mycoides_BHP__.RAST.CDS.1872
   MetaNetX MNXR27735

126. 3-hydroxyacyl-[acyl-carrier-protein] dehydratase (n-C18:0), EC 4.2.1.59
   (R)-3-Hydroxyoctadecanoyl-[acyl-carrier protein] → H2O + trans-octadec-2-enoyl-[acyl-carrier protein]  (cytosol)
   MetaNetX MNXR27736

127. enoyl-[acyl-carrier-protein] reductase (NADH) (n-C18:0), EC 1.3.1.9
   H+ + NADH + trans-octadec-2-enoyl-[acyl-carrier protein] → NAD+ + Octadecanoyl-ACP (n-C18:0ACP)  (cytosol)
   Genes: Bacillus_mycoides_BHP__.RAST.CDS.3868
   MetaNetX MNXR27738

Subsystem: Fatty acid synthesis